Porphyrin and chlorophyll metabolism in Limosilactobacillus vaginalis
Subsystem of Limosilactobacillus_vaginalis_MAG_02__testmultiplegenomes.RAST.fbamodel (TheMEMOLab/SalmonMicrobialGenomeAtlas_SMGA), a genome-scale metabolic model of Limosilactobacillus vaginalis. It holds 13 reactions and 1 gene.
The model file names no subsystems; reactions are grouped by the subsystem or pathway that their identifiers have in BiGG, VMH, KEGG or MetaCyc, so a group may be only a fragment of its pathway.

- O2 + 4 H+ + 4 Fe2+ => 2 H2O + 4 fe3 in the cytosol_0. Fe(II):oxygen oxidoreductase (EC 1.16.3.1), encoded by Limosilactobacillus_vaginalis_MAG_02__testmultiplegenomes.RAST.CDS.65.
- Dimethylbenzimidazole + Nicotinate ribonucleotide => H+ + Niacin + alpha-Ribazole 5'-phosphate in the cytosol_0. Nicotinate nucleotide dimethylbenzimidazole phospho D ribosyltransferase (EC 2.4.2.21), encoded by unknown gene.
- alpha-Ribazole 5'-phosphate + H2O => Phosphate + alpha-Ribazole in the cytosol_0. alpha-ribazole 5-phosphate phosphatase (EC 3.1.3.73), encoded by unknown gene.
- Adenosylcobinamide-GDP + alpha-Ribazole => H+ + Calomide + GMP in the cytosol_0. Adenosylcobalamin 5'-phosphate synthase (EC 2.7.8.26), encoded by unknown gene.
- H+ + ATP + Cobinamide => Triphosphate + Adenosyl cobinamide in the cytosol_0. ATP:cobinamide Cobeta-adenosyltransferase (EC 2.5.1.17), encoded by unknown gene.
- ATP + Adenosyl cobinamide => ADP + H+ + Adenosyl cobinamide phosphate in the cytosol_0. Adenosyl cobinamide kinase (EC 2.7.1.156), encoded by unknown gene.
- GTP + Adenosyl cobinamide phosphate => PPi + Adenosylcobinamide-GDP + H+ in the cytosol_0. Adenosyl cobinamide phosphate guanyltransferase (EC 2.7.7.62), encoded by unknown gene.
- 2 5-Aminolevulinate => Porphobilinogen + H+ + 2 H2O in the cytosol_0. 5 aminolevulinate hydro lyase adding 5 aminolevulinate and cyclizing porphobilinogen forming (EC 4.2.1.24), encoded by unknown gene.
- H2O + 4 Porphobilinogen => 4 NH3 + Hydroxymethylbilane in the cytosol_0. porphobilinogen 4 2 carboxyethyl 3 carboxymethylpyrrol 2 ylmethyltransferase hydrolysing (EC 2.5.1.61, 4.3.1.8), encoded by unknown gene.
- Hydroxymethylbilane => H2O + UroporphyrinogenIII in the cytosol_0. Hydroxymethylbilane hydro-lyase(cyclizing) (EC 4.2.1.75), encoded by unknown gene.
- UroporphyrinogenIII + 2 S-Adenosyl-L-methionine => 2 S-Adenosyl-homocysteine + Precorrin 2 + H+ in the cytosol_0. S-Adenosyl-L-methionine:uroporphyrin-III C-methyltransferase (EC 2.1.1.107), encoded by unknown gene.
- NAD + Precorrin 2 => 2 H+ + Sirohydrochlorin + NADH in the cytosol_0. S-Adenosyl-L-methionine:uroporphyrin-III C-methyltransferase (EC 1.3.1.76), encoded by unknown gene.
- Fe2+ + Sirohydrochlorin => 2 H+ + Siroheme in the cytosol_0. S-Adenosyl-L-methionine:uroporphyrin-III C-methyltransferase (EC 4.99.1.4), encoded by unknown gene.